Purine metabolism - Dolichospermum sp. UKL201
KEGG pathway doz00230
Organism: Dolichospermum sp. UKL201 (Prokaryotes > Bacteria > Cyanobacteriota > Dolichospermum)
Genes are placed on KEGG's reference pathway by orthology. The organism may not use every step.
Only part of this genome's gene assignments is listed here.
Class: Metabolism > Nucleotide metabolism

## De novo purine biosynthesis, PRPP + glutamine => IMP (module M00048, complete in this genome)
1) 5-Phospho-alpha-D-ribose 1-diphosphate + L-Glutamine => 5-Phosphoribosylamine. Reaction R01072.
2) 5-Phosphoribosylamine => 5'-Phosphoribosylglycinamide. ATP + 5-Phosphoribosylamine + Glycine <=> ADP + Orthophosphate + 5'-Phosphoribosylglycinamide (R04144, EC 6.3.4.13). Catalysed by phosphoribosylamine---glycine ligase: purD (HEP80_09770).
3) 5'-Phosphoribosylglycinamide => 5'-Phosphoribosyl-N-formylglycinamide. Formate + ATP + 5'-Phosphoribosylglycinamide <=> ADP + Orthophosphate + 5'-Phosphoribosyl-N-formylglycinamide (R06974, EC 6.3.1.21). Catalysed by phosphoribosylglycinamide formyltransferase 2: purT (HEP80_01845).
4) 5'-Phosphoribosyl-N-formylglycinamide => 2-(Formamido)-N1-(5'-phosphoribosyl)acetamidine. ATP + 5'-Phosphoribosyl-N-formylglycinamide + L-Glutamine + H2O <=> ADP + Orthophosphate + 2-(Formamido)-N1-(5'-phosphoribosyl)acetamidine + L-Glutamate (R04463, EC 6.3.5.3). Catalysed by phosphoribosylformylglycinamidine synthase subunit PurS: purS (HEP80_19340); phosphoribosylformylglycinamidine synthase subunit PurQ / glutaminase: purQ (HEP80_19330); phosphoribosylformylglycinamidine synthase subunit PurL: purL (HEP80_08120).
5) 2-(Formamido)-N1-(5'-phosphoribosyl)acetamidine => Aminoimidazole ribotide. Reaction R04208.
6) Aminoimidazole ribotide => 5-Carboxyamino-1-(5-phospho-D-ribosyl)imidazole. Reaction R07404.
7) 5-Carboxyamino-1-(5-phospho-D-ribosyl)imidazole <=> 1-(5-Phospho-D-ribosyl)-5-amino-4-imidazolecarboxylate (R07405, EC 5.4.99.18). Catalysed by 5-(carboxyamino)imidazole ribonucleotide mutase: purE (HEP80_04675).
8) 1-(5-Phospho-D-ribosyl)-5-amino-4-imidazolecarboxylate <=> 1-(5'-Phosphoribosyl)-5-amino-4-(N-succinocarboxamide)-imidazole. Reaction R04591.
9) 1-(5'-Phosphoribosyl)-5-amino-4-(N-succinocarboxamide)-imidazole <=> 1-(5'-Phosphoribosyl)-5-amino-4-imidazolecarboxamide. Reaction R04559.
10) 1-(5'-Phosphoribosyl)-5-amino-4-imidazolecarboxamide => 1-(5'-Phosphoribosyl)-5-formamido-4-imidazolecarboxamide. 10-Formyltetrahydrofolate + 1-(5'-Phosphoribosyl)-5-amino-4-imidazolecarboxamide <=> Tetrahydrofolate + 1-(5'-Phosphoribosyl)-5-formamido-4-imidazolecarboxamide (R04560, EC 2.1.2.3). Catalysed by phosphoribosylaminoimidazolecarboxamide formyltransferase / IMP cyclohydrolase: purH (HEP80_14025).
11) 1-(5'-Phosphoribosyl)-5-formamido-4-imidazolecarboxamide <=> IMP. IMP + H2O <=> 1-(5'-Phosphoribosyl)-5-formamido-4-imidazolecarboxamide (R01127, EC 3.5.4.10). Catalysed by phosphoribosylaminoimidazolecarboxamide formyltransferase / IMP cyclohydrolase: purH.

## Guanine ribonucleotide biosynthesis, IMP => GDP,GTP (module M00050, partly present)
1) IMP => Xanthosine 5'-phosphate. Reaction R01130.
2) Xanthosine 5'-phosphate => GMP. ATP + Xanthosine 5'-phosphate + Ammonia <=> AMP + Diphosphate + GMP (R01230, EC 6.3.5.2). Catalysed by GMP synthase (glutamine-hydrolysing): guaA (HEP80_22320). Alternatively: ATP + Xanthosine 5'-phosphate + L-Glutamine + H2O <=> AMP + Diphosphate + GMP + L-Glutamate (R01231, EC 6.3.5.2). Catalysed by GMP synthase (glutamine-hydrolysing): guaA.
3) GMP <=> GDP. ATP + GMP <=> ADP + GDP (R00332, EC 2.7.4.8). Catalysed by guanylate kinase: gmk (HEP80_06480).
4) GDP <=> GTP. ATP + GDP <=> ADP + GTP (R00330, EC 2.7.4.6). Catalysed by nucleoside-diphosphate kinase: ndk (HEP80_16605).

## Adenine ribonucleotide degradation, AMP => Urate (module M00958, partly present)
1) AMP => IMP. Reaction R00181.
2) IMP => Inosine. IMP + H2O <=> Inosine + Orthophosphate (R01126, EC 3.1.3.5). Catalysed by 5'/3'-nucleotidase: surE (HEP80_00310).
3) From the substrate of step 1: AMP => Adenosine. AMP + H2O <=> Adenosine + Orthophosphate (R00183, EC 3.1.3.5). Catalysed by 5'/3'-nucleotidase: surE.
4) Adenosine => Inosine. Adenosine + H2O <=> Inosine + Ammonia (R01560, EC 3.5.4.4). Catalysed by purine-nucleoside/S-methyl-5'-thioadenosine phosphorylase / adenosine deaminase: pgeF (HEP80_22355).
5) Inosine <=> Hypoxanthine. Inosine + Orthophosphate <=> Hypoxanthine + alpha-D-Ribose 1-phosphate (R01863, EC 2.4.2.1). Catalysed by purine-nucleoside/S-methyl-5'-thioadenosine phosphorylase / adenosine deaminase: pgeF.
6) Hypoxanthine => Xanthine. Reaction R01768 or R01769.
7) Xanthine => Urate. Reaction R02103 or R02107.

## Guanine ribonucleotide degradation, GMP => Urate (module M00959, partly present)
1) GMP => Guanosine. GMP + H2O <=> Guanosine + Orthophosphate (R01227, EC 3.1.3.5). Catalysed by 5'/3'-nucleotidase: surE.
2) Guanosine <=> Guanine. Guanosine + Orthophosphate <=> Guanine + alpha-D-Ribose 1-phosphate (R02147, EC 2.4.2.1). Catalysed by purine-nucleoside/S-methyl-5'-thioadenosine phosphorylase / adenosine deaminase: pgeF.
3) Guanine => Xanthine. Reaction R01676.
4) Xanthine => Urate. Reaction R02103 or R02107.

## Further reactions
* ADP <=> ATP. ATP + NDP <=> ADP + Nucleoside triphosphate (R00331, EC 2.7.4.6). Catalysed by nucleoside-diphosphate kinase: ndk.
* Adenine => Hypoxanthine. Adenine + H2O <=> Hypoxanthine + Ammonia (R01244, EC 3.5.4.2). Catalysed by adenine deaminase: ade (HEP80_22895).
* dADP <=> dATP. ATP + dADP <=> ADP + dATP (R01137, EC 2.7.4.6). Catalysed by nucleoside-diphosphate kinase: ndk.
* dAMP <=> Deoxyadenosine. dAMP + H2O <=> Deoxyadenosine + Orthophosphate (R02088, EC 3.1.3.5). Catalysed by 5'/3'-nucleotidase: surE.
* Adenosine <=> Adenine. Adenosine + Orthophosphate <=> Adenine + alpha-D-Ribose 1-phosphate (R01561, EC 2.4.2.1). Catalysed by purine-nucleoside/S-methyl-5'-thioadenosine phosphorylase / adenosine deaminase: pgeF.
* Xanthosine 5'-phosphate => Xanthosine. Xanthosine 5'-phosphate + H2O <=> Xanthosine + Orthophosphate (R02719, EC 3.1.3.5). Catalysed by 5'/3'-nucleotidase: surE.
* Urea => HCO3- + Ammonia. Urea + 2 H2O <=> HCO3- + 2 Ammonia (R13420, EC 3.5.1.5). Catalysed by urease subunit alpha: ureC (HEP80_04330); urease subunit beta: HEP80_04335; urease subunit gamma: ureA (HEP80_04345).
* ADP => P1,P4-Bis(5'-adenosyl)tetraphosphate. ADP + ATP <=> Orthophosphate + P1,P4-Bis(5'-adenosyl)tetraphosphate (R00126, EC 2.7.7.53). Catalysed by sulfate adenylyltransferase (ADP) / ATP adenylyltransferase: HEP80_01695.
* ATP => dATP. dATP + Thioredoxin disulfide + H2O <=> ATP + Thioredoxin (R02014, EC 1.17.4.2). Catalysed by ribonucleotide reductase, class II: nrdJ (HEP80_13155).
* dGDP <=> dGTP. ATP + dGDP <=> ADP + dGTP (R01857, EC 2.7.4.6). Catalysed by nucleoside-diphosphate kinase: ndk.
* dGTP => dGMP. dGTP + H2O <=> dGMP + Diphosphate (R01855, EC 3.6.1.-). Catalysed by XTP/dITP diphosphohydrolase: rdgB (HEP80_13505).
* dGMP <=> Deoxyguanosine. dGMP + H2O <=> Deoxyguanosine + Orthophosphate (R01968, EC 3.1.3.5). Catalysed by 5'/3'-nucleotidase: surE.
* dGMP <=> dGDP. ATP + dGMP <=> ADP + dGDP (R02090, EC 2.7.4.8). Catalysed by guanylate kinase: gmk.
* dZMP => dZDP. dZMP + ATP <=> dZDP + ADP (R12852, EC 2.7.4.8). Catalysed by guanylate kinase: gmk.
* dZDP => dZTP. dZDP + ATP <=> dZTP + ADP (R12853, EC 2.7.4.6). Catalysed by nucleoside-diphosphate kinase: ndk.
* GTP => dGTP. dGTP + Thioredoxin disulfide + H2O <=> GTP + Thioredoxin (R02020, EC 1.17.4.2). Catalysed by ribonucleotide reductase, class II: nrdJ.
* IDP <=> ITP. ATP + IDP <=> ADP + ITP (R00722, EC 2.7.4.6). Catalysed by nucleoside-diphosphate kinase: ndk.
* ITP => IMP. ITP + H2O <=> IMP + Diphosphate (R00720, EC 3.6.1.66). Catalysed by XTP/dITP diphosphohydrolase: rdgB.
* ADP-ribose => D-Ribose 5-phosphate. ADP-ribose + H2O <=> AMP + D-Ribose 5-phosphate (R01054, EC 3.6.1.13, 3.6.1.-). Catalysed by ADP-ribose diphosphatase: HEP80_07105.
* XTP => Xanthosine 5'-phosphate. XTP + H2O <=> Xanthosine 5'-phosphate + Diphosphate (R02720, EC 3.6.1.66). Catalysed by XTP/dITP diphosphohydrolase: rdgB.
* dIDP <=> dITP. ATP + dIDP <=> ADP + dITP (R03530, EC 2.7.4.6). Catalysed by nucleoside-diphosphate kinase: ndk.
* dITP => 2'-Deoxyinosine 5'-phosphate. dITP + H2O <=> 2'-Deoxyinosine 5'-phosphate + Diphosphate (R03531, EC 3.6.1.66). Catalysed by XTP/dITP diphosphohydrolase: rdgB.
* 3'-AMP => Adenosine. 3'-AMP + H2O <=> Adenosine + Orthophosphate (R01562, EC 3.1.3.6). Catalysed by 5'/3'-nucleotidase: surE.
* Guanosine 3'-phosphate => Guanosine. Guanosine 3'-phosphate + H2O <=> Guanosine + Orthophosphate (R02148, EC 3.1.3.6). Catalysed by 5'/3'-nucleotidase: surE.
* Sulfate => Adenylyl sulfate. ATP + Sulfate <=> Diphosphate + Adenylyl sulfate (R00529, EC 2.7.7.4). Catalysed by sulfate adenylyltransferase: sat (HEP80_22705).
* Adenylyl sulfate => 3'-Phosphoadenylyl sulfate. ATP + Adenylyl sulfate <=> ADP + 3'-Phosphoadenylyl sulfate (R00509, EC 2.7.1.25). Catalysed by adenylylsulfate kinase: cysC (HEP80_12450).
* Adenylyl sulfate => P1,P4-Bis(5'-adenosyl)tetraphosphate. Adenylyl sulfate + ATP <=> Sulfate + P1,P4-Bis(5'-adenosyl)tetraphosphate (R01618, EC 2.7.7.53). Catalysed by sulfate adenylyltransferase (ADP) / ATP adenylyltransferase: HEP80_01695.

## Modules complete in this genome
* De novo purine biosynthesis, PRPP + glutamine => IMP (M00048)
* Adenine ribonucleotide biosynthesis, IMP => ADP,ATP (M00049)
